One subsystem of Mergem of draft translated to metanetx (mergem v1.1.0) (natJimenez/eukaryo_methods), a genome-scale metabolic model of an organism or community that the file does not name: 6 reactions and 29 genes.
The model file names no subsystems; reactions are grouped by the subsystem or pathway that their identifiers have in BiGG, VMH, KEGG or MetaCyc, so a group may be only a fragment of its pathway.

1. heme oxygenase
   protoheme + 3 oxygen + 3 a reduced [NADPH-hemoprotein reductase] + 2 H+ → (Z,Z)-biliverdin-IX α + Fe2+ + carbon monoxide + 3 an oxidized [NADPH-hemoprotein reductase] + 3 H2O  (cytosol)
   Genes: gp_EGW__ZERO____FIVE____FOUR____FIVE____FOUR______FOUR____SIX______ONE__ or gp_EGW__ZERO____FIVE____FIVE____NINE____FIVE______FOUR____SIX______ONE__ or gp_EGW__ZERO____THREE____FIVE____SEVEN____ONE______FOUR____SIX______ONE__

2. biliverdin reductase
   (Z,Z)-biliverdin-IX α + NAD(P)H + H+ → NAD(P)+ + (Z,Z)-bilirubin-IX α  (cytosol)
   Genes: gp_EGW__ZERO____SIX____FOUR____ONE____THREE______FOUR____SIX______ONE__

3. bilirubin glucuronosyltransferase (C8 isomer-forming)
   UDP-α-D-glucuronate + (Z,Z)-bilirubin-IX α → C8-β-glucuronosyl-bilirubin-IX α + UDP  (cytosol)
   Genes: gp_EGW__ONE____THREE____SIX____ZERO____TWO______FOUR____SIX______ONE__ or gp_EGW__ZERO____ZERO____ONE____NINE____ONE______FOUR____SIX______ONE__ or gp_EGV__NINE____NINE____FOUR____TWO____TWO______FOUR____SIX______ONE__ or gp_EGW__ONE____TWO____ZERO____ONE____TWO______FOUR____SIX______ONE__ or gp_EGV__NINE____ONE____FOUR____EIGHT____TWO______FOUR____SIX______ONE__ or gp_EGV__NINE____NINE____THREE____FOUR____ZERO______FOUR____SIX______ONE__ or gp_EGW__ZERO____SIX____FIVE____FOUR____ZERO______FOUR____SIX______ONE__ or gp_EGV__NINE____SEVEN____FIVE____THREE____EIGHT______FOUR____SIX______ONE__ or gp_EGV__NINE____SEVEN____SEVEN____FIVE____SIX______FOUR____SIX______ONE__ or gp_EGW__ZERO____SEVEN____FOUR____ONE____THREE______FOUR____SIX______ONE__ or gp_EGV__NINE____TWO____SEVEN____FIVE____SEVEN______FOUR____SIX______ONE__ or gp_EGW__ZERO____SEVEN____EIGHT____ZERO____EIGHT______FOUR____SIX______ONE__ or gp_EGW__ONE____TWO____ZERO____ONE____ONE______FOUR____SIX______ONE__ or gp_EGV__NINE____ONE____SEVEN____SEVEN____NINE______FOUR____SIX______ONE__ or gp_EGW__ZERO____FIVE____FOUR____FIVE____THREE______FOUR____SIX______ONE__ or gp_EGW__ONE____TWO____ZERO____ONE____ZERO______FOUR____SIX______ONE__ or gp_EGW__ZERO____FIVE____FOUR____FIVE____ONE______FOUR____SIX______ONE__ or gp_EGW__ZERO____SIX____FIVE____FIVE____EIGHT______FOUR____SIX______ONE__ or gp_EGW__ZERO____NINE____EIGHT____THREE____NINE______FOUR____SIX______ONE__ or gp_EGV__NINE____FOUR____ONE____FIVE____THREE______FOUR____SIX______ONE__ or gp_EGV__NINE____NINE____FOUR____TWO____ONE______FOUR____SIX______ONE__ or gp_EGW__ZERO____THREE____NINE____TWO____ZERO______FOUR____SIX______ONE__ or gp_EGW__ZERO____FIVE____THREE____ONE____EIGHT______FOUR____SIX______ONE__ or gp_EGW__ZERO____FIVE____FOUR____FIVE____TWO______FOUR____SIX______ONE__ or gp_EGW__ONE____THREE____ONE____ONE____EIGHT______FOUR____SIX______ONE__

4. glucuronosyltransferase
   UDP-α-D-glucuronate + C8-β-glucuronosyl-bilirubin-IX α → UDP + bis(β-glucosyluronate)bilirubin-IX α  (cytosol)
   Genes: gp_EGW__ONE____THREE____SIX____ZERO____TWO______FOUR____SIX______ONE__ or gp_EGW__ZERO____ZERO____ONE____NINE____ONE______FOUR____SIX______ONE__ or gp_EGV__NINE____NINE____FOUR____TWO____TWO______FOUR____SIX______ONE__ or gp_EGW__ONE____TWO____ZERO____ONE____TWO______FOUR____SIX______ONE__ or gp_EGV__NINE____ONE____FOUR____EIGHT____TWO______FOUR____SIX______ONE__ or gp_EGV__NINE____NINE____THREE____FOUR____ZERO______FOUR____SIX______ONE__ or gp_EGW__ZERO____SIX____FIVE____FOUR____ZERO______FOUR____SIX______ONE__ or gp_EGV__NINE____SEVEN____FIVE____THREE____EIGHT______FOUR____SIX______ONE__ or gp_EGV__NINE____SEVEN____SEVEN____FIVE____SIX______FOUR____SIX______ONE__ or gp_EGW__ZERO____SEVEN____FOUR____ONE____THREE______FOUR____SIX______ONE__ or gp_EGW__ZERO____SEVEN____EIGHT____ZERO____EIGHT______FOUR____SIX______ONE__ or gp_EGV__NINE____TWO____SEVEN____FIVE____SEVEN______FOUR____SIX______ONE__ or gp_EGW__ONE____TWO____ZERO____ONE____ONE______FOUR____SIX______ONE__ or gp_EGW__ZERO____FIVE____FOUR____FIVE____THREE______FOUR____SIX______ONE__ or gp_EGW__ONE____TWO____ZERO____ONE____ZERO______FOUR____SIX______ONE__ or gp_EGW__ZERO____FIVE____FOUR____FIVE____ONE______FOUR____SIX______ONE__ or gp_EGW__ZERO____SIX____FIVE____FIVE____EIGHT______FOUR____SIX______ONE__ or gp_EGW__ZERO____NINE____EIGHT____THREE____NINE______FOUR____SIX______ONE__ or gp_EGV__NINE____FOUR____ONE____FIVE____THREE______FOUR____SIX______ONE__ or gp_EGV__NINE____NINE____FOUR____TWO____ONE______FOUR____SIX______ONE__ or gp_EGW__ONE____THREE____ONE____ONE____EIGHT______FOUR____SIX______ONE__ or gp_EGW__ZERO____THREE____NINE____TWO____ZERO______FOUR____SIX______ONE__ or gp_EGW__ZERO____FIVE____THREE____ONE____EIGHT______FOUR____SIX______ONE__ or gp_EGW__ZERO____FIVE____FOUR____FIVE____TWO______FOUR____SIX______ONE__ or gp_EGV__NINE____ONE____SEVEN____SEVEN____NINE______FOUR____SIX______ONE__

5. bilirubin glucuronosyltransferase (C12 isomer-forming)
   UDP-α-D-glucuronate + (Z,Z)-bilirubin-IX α → UDP + C12-β-glucuronosyl-bilirubin-IX α  (cytosol)
   Genes: gp_EGW__ONE____THREE____SIX____ZERO____TWO______FOUR____SIX______ONE__ or gp_EGW__ZERO____ZERO____ONE____NINE____ONE______FOUR____SIX______ONE__ or gp_EGV__NINE____NINE____FOUR____TWO____TWO______FOUR____SIX______ONE__ or gp_EGW__ONE____TWO____ZERO____ONE____TWO______FOUR____SIX______ONE__ or gp_EGV__NINE____ONE____FOUR____EIGHT____TWO______FOUR____SIX______ONE__ or gp_EGV__NINE____NINE____THREE____FOUR____ZERO______FOUR____SIX______ONE__ or gp_EGW__ZERO____SIX____FIVE____FOUR____ZERO______FOUR____SIX______ONE__ or gp_EGV__NINE____SEVEN____FIVE____THREE____EIGHT______FOUR____SIX______ONE__ or gp_EGV__NINE____SEVEN____SEVEN____FIVE____SIX______FOUR____SIX______ONE__ or gp_EGW__ZERO____SEVEN____FOUR____ONE____THREE______FOUR____SIX______ONE__ or gp_EGV__NINE____TWO____SEVEN____FIVE____SEVEN______FOUR____SIX______ONE__ or gp_EGW__ZERO____SEVEN____EIGHT____ZERO____EIGHT______FOUR____SIX______ONE__ or gp_EGW__ONE____TWO____ZERO____ONE____ONE______FOUR____SIX______ONE__ or gp_EGW__ZERO____FIVE____FOUR____FIVE____THREE______FOUR____SIX______ONE__ or gp_EGW__ONE____TWO____ZERO____ONE____ZERO______FOUR____SIX______ONE__ or gp_EGW__ZERO____FIVE____FOUR____FIVE____ONE______FOUR____SIX______ONE__ or gp_EGW__ZERO____SIX____FIVE____FIVE____EIGHT______FOUR____SIX______ONE__ or gp_EGW__ZERO____NINE____EIGHT____THREE____NINE______FOUR____SIX______ONE__ or gp_EGV__NINE____FOUR____ONE____FIVE____THREE______FOUR____SIX______ONE__ or gp_EGW__ONE____THREE____ONE____ONE____EIGHT______FOUR____SIX______ONE__ or gp_EGV__NINE____NINE____FOUR____TWO____ONE______FOUR____SIX______ONE__ or gp_EGW__ZERO____THREE____NINE____TWO____ZERO______FOUR____SIX______ONE__ or gp_EGW__ZERO____FIVE____THREE____ONE____EIGHT______FOUR____SIX______ONE__ or gp_EGW__ZERO____FIVE____FOUR____FIVE____TWO______FOUR____SIX______ONE__ or gp_EGV__NINE____ONE____SEVEN____SEVEN____NINE______FOUR____SIX______ONE__

6. glucuronosyltransferase
   UDP-α-D-glucuronate + C12-β-glucuronosyl-bilirubin-IX α → UDP + bis(β-glucosyluronate)bilirubin-IX α  (cytosol)
   Genes: gp_EGW__ONE____THREE____SIX____ZERO____TWO______FOUR____SIX______ONE__ or gp_EGW__ZERO____ZERO____ONE____NINE____ONE______FOUR____SIX______ONE__ or gp_EGV__NINE____NINE____FOUR____TWO____TWO______FOUR____SIX______ONE__ or gp_EGW__ONE____TWO____ZERO____ONE____TWO______FOUR____SIX______ONE__ or gp_EGV__NINE____ONE____FOUR____EIGHT____TWO______FOUR____SIX______ONE__ or gp_EGV__NINE____NINE____THREE____FOUR____ZERO______FOUR____SIX______ONE__ or gp_EGW__ZERO____SIX____FIVE____FOUR____ZERO______FOUR____SIX______ONE__ or gp_EGV__NINE____SEVEN____FIVE____THREE____EIGHT______FOUR____SIX______ONE__ or gp_EGV__NINE____SEVEN____SEVEN____FIVE____SIX______FOUR____SIX______ONE__ or gp_EGW__ZERO____FIVE____FOUR____FIVE____TWO______FOUR____SIX______ONE__ or gp_EGW__ZERO____SEVEN____FOUR____ONE____THREE______FOUR____SIX______ONE__ or gp_EGW__ZERO____SEVEN____EIGHT____ZERO____EIGHT______FOUR____SIX______ONE__ or gp_EGV__NINE____TWO____SEVEN____FIVE____SEVEN______FOUR____SIX______ONE__ or gp_EGW__ONE____TWO____ZERO____ONE____ONE______FOUR____SIX______ONE__ or gp_EGV__NINE____ONE____SEVEN____SEVEN____NINE______FOUR____SIX______ONE__ or gp_EGW__ZERO____FIVE____FOUR____FIVE____THREE______FOUR____SIX______ONE__ or gp_EGW__ONE____TWO____ZERO____ONE____ZERO______FOUR____SIX______ONE__ or gp_EGW__ZERO____FIVE____FOUR____FIVE____ONE______FOUR____SIX______ONE__ or gp_EGW__ZERO____SIX____FIVE____FIVE____EIGHT______FOUR____SIX______ONE__ or gp_EGW__ZERO____NINE____EIGHT____THREE____NINE______FOUR____SIX______ONE__ or gp_EGV__NINE____FOUR____ONE____FIVE____THREE______FOUR____SIX______ONE__ or gp_EGV__NINE____NINE____FOUR____TWO____ONE______FOUR____SIX______ONE__ or gp_EGW__ZERO____FIVE____THREE____ONE____EIGHT______FOUR____SIX______ONE__ or gp_EGW__ZERO____THREE____NINE____TWO____ZERO______FOUR____SIX______ONE__ or gp_EGW__ONE____THREE____ONE____ONE____EIGHT______FOUR____SIX______ONE__

Genes: gp_EGW__ZERO____SIX____FOUR____ONE____THREE______FOUR____SIX______ONE__, gp_EGW__ZERO____FIVE____FOUR____FIVE____FOUR______FOUR____SIX______ONE__, gp_EGW__ZERO____FIVE____FIVE____NINE____FIVE______FOUR____SIX______ONE__, gp_EGW__ZERO____THREE____FIVE____SEVEN____ONE______FOUR____SIX______ONE__, gp_EGW__ONE____THREE____SIX____ZERO____TWO______FOUR____SIX______ONE__, gp_EGW__ZERO____ZERO____ONE____NINE____ONE______FOUR____SIX______ONE__, gp_EGV__NINE____NINE____FOUR____TWO____TWO______FOUR____SIX______ONE__, gp_EGW__ONE____TWO____ZERO____ONE____TWO______FOUR____SIX______ONE__, gp_EGV__NINE____ONE____FOUR____EIGHT____TWO______FOUR____SIX______ONE__, gp_EGV__NINE____NINE____THREE____FOUR____ZERO______FOUR____SIX______ONE__, gp_EGW__ZERO____SIX____FIVE____FOUR____ZERO______FOUR____SIX______ONE__, gp_EGV__NINE____SEVEN____FIVE____THREE____EIGHT______FOUR____SIX______ONE__, gp_EGV__NINE____SEVEN____SEVEN____FIVE____SIX______FOUR____SIX______ONE__, gp_EGW__ZERO____SEVEN____FOUR____ONE____THREE______FOUR____SIX______ONE__, gp_EGV__NINE____TWO____SEVEN____FIVE____SEVEN______FOUR____SIX______ONE__, gp_EGW__ZERO____SEVEN____EIGHT____ZERO____EIGHT______FOUR____SIX______ONE__, gp_EGW__ONE____TWO____ZERO____ONE____ONE______FOUR____SIX______ONE__, gp_EGV__NINE____ONE____SEVEN____SEVEN____NINE______FOUR____SIX______ONE__, gp_EGW__ZERO____FIVE____FOUR____FIVE____THREE______FOUR____SIX______ONE__, gp_EGW__ONE____TWO____ZERO____ONE____ZERO______FOUR____SIX______ONE__, gp_EGW__ZERO____FIVE____FOUR____FIVE____ONE______FOUR____SIX______ONE__, gp_EGW__ZERO____SIX____FIVE____FIVE____EIGHT______FOUR____SIX______ONE__, gp_EGW__ZERO____NINE____EIGHT____THREE____NINE______FOUR____SIX______ONE__, gp_EGV__NINE____FOUR____ONE____FIVE____THREE______FOUR____SIX______ONE__, gp_EGV__NINE____NINE____FOUR____TWO____ONE______FOUR____SIX______ONE__, gp_EGW__ZERO____THREE____NINE____TWO____ZERO______FOUR____SIX______ONE__, gp_EGW__ZERO____FIVE____THREE____ONE____EIGHT______FOUR____SIX______ONE__, gp_EGW__ZERO____FIVE____FOUR____FIVE____TWO______FOUR____SIX______ONE__, gp_EGW__ONE____THREE____ONE____ONE____EIGHT______FOUR____SIX______ONE__

Subsystem: heme degradation I